Path2Models BMID000000140396: Glycerophospholipid metabolism
Organism: Desulfovibrio desulfuricans ND132
15 reactions and 24 genes.
The model assigns no subsystems; reactions are grouped by the KEGG pathway of their KEGG reaction, so a group may be only a fragment of its pathway. Arrows are two-way because the pipeline did not curate directions.

reaction | equation | compartment | EC | gene rule | PMID
MNXR58187_i: CDP-diacylglycerol:L-serine 3-phosphatidyltransferase | H(+) + CMP + 3-sn-phosphatidyl-L-serine <-> a CDP-diacylglycerol + L-serine | intracellular | 2.7.8.8 | DND132_0726 or MetaCyc_GH21_746_MONOMER | -
MNXR5890_i: CTP:phosphatidate cytidyltransferase | H(+) + diphosphate(3-) + a CDP-diacylglycerol <-> H(+) + a 1,2-diacylglycerol-3-phosphate + CTP(3-) | intracellular | 2.7.7.41 | DND132_0007 or MetaCyc_GH21_7_MONOMER | -
MNXR7806_i: acyl-CoA:1-acyl-sn-glycerol-3-phosphate 2-O-acyltransferase | a 1,2-diacylglycerol-3-phosphate + CoA <-> 1-acyl-sn-glycerol 3-phosphate + acyl-CoA | intracellular | 2.3.1.51 | DND132_0016 or MetaCyc_GH21_16_MONOMER | -
MNXR6027_i: acyl-CoA:sn-glycerol-3-phosphate 1-O-acyltransferase | CoA + 1-acyl-sn-glycerol 3-phosphate <-> acyl-CoA + sn-glycerol 3-phosphate(2-) | intracellular | 2.3.1.15 | DND132_1077 or DND132_1658 or MetaCyc_GH21_1110_MONOMER | -
MNXR2803_i: sn-Glycero-3-phosphoethanolamine glycerophosphohydrolase | H2O + sn-glycero-3-phosphoethanolamine zwitterion <-> H(+) + ethanolamine + sn-glycerol 3-phosphate(2-) | intracellular | 3.1.4.2, 3.1.4.46 | DND132_1401 | -
MNXR1921_i: ethanolamine ammonia-lyase (acetaldehyde-forming) | NH4(+) + acetaldehyde <-> ethanolamine | intracellular | 4.3.1.7 | DND132_1406 or DND132_1407 or MetaCyc_GH21_1441_MONOMER or MetaCyc_GH21_1442_MONOMER | -
MNXR57369_i: L-1-phosphatidylethanolamine:L-serine phosphatidyltransferase | ethanolamine + 3-sn-phosphatidyl-L-serine <-> sn-glycero-3-phosphoethanolamine zwitterion + L-serine | intracellular | 2.7.8.29 | DND132_0727 | -
MNXR56304_i: Phsophatidyl-L-serine carboxy-lyase | H(+) + 3-sn-phosphatidyl-L-serine <-> CO(2) + sn-glycero-3-phosphoethanolamine zwitterion | intracellular | 4.1.1.65 | DND132_0727 or MetaCyc_GH21_747_MONOMER | -
MNXR2438_i: sn-Glycerol-3-phosphate:NAD+ 2-oxidoreductase | H(+) + NADH(2-) + glycerone phosphate <-> sn-glycerol 3-phosphate(2-) + NAD(+) | intracellular | 1.1.1.261, 1.1.1.8, 1.1.1.94 | DND132_2673 | -
MNXR2439_i: sn-Glycerol-3-phosphate:NADP+ 2-oxidoreductase | H(+) + NADPH + glycerone phosphate <-> NADP(+) + sn-glycerol 3-phosphate(2-) | intracellular | 1.1.1.261, 1.1.1.94 | DND132_2673 or MetaCyc_GH21_2719_MONOMER | -
MNXR56093_i: Phosphatidylglycerophosphate phosphohydrolase | H2O + 3-(3-sn-phosphatidyl)-sn-glycerol 1-phosphate <-> sn-glycerol 3-phosphate(2-) + phosphate | intracellular | 3.1.3.27 | DND132_0604 or MetaCyc_GH21_621_MONOMER | -
MNXR2802_i: sn-Glycero-3-phosphocholine glycerophosphohydrolase | H2O + L-alpha-glycerophosphocholine <-> H(+) + sn-glycerol 3-phosphate(2-) + choline | intracellular | 3.1.4.2, 3.1.4.46 | DND132_1401 | -
MNXR1099_i: CDP-diacylglycerol:sn-glycerol-3-phosphate 3-phosphatidyltransferase | H(+) + CMP + 3-(3-sn-phosphatidyl)-sn-glycerol 1-phosphate <-> a CDP-diacylglycerol + sn-glycerol 3-phosphate(2-) | intracellular | 2.7.8.5 | DND132_0257 or DND132_0306 or MetaCyc_GH21_267_MONOMER | -
MNXR59314_i: CDP-diacylglycerol:phosphatidylglycerol 3-phosphatidyltransferase | H(+) + CMP + a cardiolipin <-> a CDP-diacylglycerol + sn-glycerol 3-phosphate(2-) | intracellular | 2.7.8.-, 2.7.8.5 | DND132_0284 | -
MNXR56282_i: R07390 | alditol + a cardiolipin <-> 2 sn-glycerol 3-phosphate(2-) | intracellular | 2.7.8.- | DND132_0284 | -